1415775.6 (emmamglass/Bacterial_Pathogens_GENRE_Database): Exchange and demand reactions
Organism: Clostridium baratii str. Sullivan
39 reactions.

Boundary reactions, extracellular, both ways: Co3+; Fe2+; FADH2; Mg; Dethiobiotin; Ca2+; TPP; K+; Na+; Mn2+; O2; H+; mql7; H2O; L-Alanine; L-Arginine; L-Asparagine; L-Aspartate; L-Cysteine; L-Glutamine; L-Glutamate; Glycine; L-Histidine; L-Isoleucine; L-Leucine; L-Lysine; L-Methionine; L-Phenylalanine; L-Proline; L-Serine; L-Threonine; L-Tryptophan; L-Tyrosine; L-Valine; D-Glucose; Co2+; Cl-.
Boundary reactions, cytosol, leaves the system: Biomass.
Boundary reactions, cytosol, both ways: NAD.